# Phosphonate and phosphinate metabolism - Aeromonas hydrophila subsp. hydrophila AL09-71
KEGG pathway ahr00440
Organism: Aeromonas hydrophila subsp. hydrophila AL09-71 (Prokaryotes > Bacteria > other Gammaproteobacteria > Aeromonas)
The steps and any description are KEGG's general ones. This genome's genes are matched to them by orthology.
Class: Metabolism > Metabolism of other amino acids

Reactions:
* Phosphonoacetaldehyde => Acetaldehyde. Phosphonoacetaldehyde + H2O <=> Acetaldehyde + Orthophosphate (R00747, EC 3.11.1.1). Catalysed by phosphonoacetaldehyde hydrolase: V428_10775.
* 2-Aminoethylphosphonate => Phosphonoacetaldehyde. 2-Aminoethylphosphonate + Pyruvate <=> Phosphonoacetaldehyde + L-Alanine (R04152, EC 2.6.1.37). Catalysed by 2-aminoethylphosphonate-pyruvate transaminase: V428_10765.
* (1R)-(2-Amino-1-hydroxyethyl)phosphonate => Phosphonoacetaldehyde. (1R)-(2-Amino-1-hydroxyethyl)phosphonate <=> Phosphonoacetaldehyde + Ammonia (R13195, EC 4.3.1.33). Catalysed by (R)-1-hydroxy-2-aminoethylphosphonate ammonia-lyase: V428_10770.
